Glutathione metabolism in Helicobacter pylori 908
Subsystem of AGORA2 Helicobacter pylori 908, a genome-scale metabolic model of Helicobacter pylori 908, version 2.01. It holds 8 reactions and 5 genes.
Reactions are grouped by the subsystem they have in other AGORA2 strains.

1. (5-Glutamyl)-peptide:amino-acid 5-glutamyltransferase, EC 2.3.2.2
   L-3-Cyanoalanine + L-glutamate + proton ⇌ gamma-Glutamyl-beta-cyanoalanine + Water  (cytoplasm)
   Genes: HP908_RS05230

2. (5-Glutamyl)-peptide:amino-acid 5-glutamyltransferase, EC 2.3.2.2
   L-3-Cyanoalanine + L-glutamate + 2 proton → gamma-Glutamyl-3-aminopropiononitrile + Carbon dioxide + Water  (cytoplasm)
   Genes: HP908_RS05230

3. Alanyl Aminopeptidase (Cys-Gly), EC 3.4.11.1, 3.4.11.2, 3.4.11.23, 3.4.13.-, 3.4.13.18
   L-cysteinylglycine + Water → L-cysteine + Glycine  (cytoplasm)
   Genes: HP908_RS06130 or HP908_RS02705

4. Gamma-Glutamylcysteine Synthetase, EC 6.3.2.2
   ATP + L-cysteine + L-glutamate → ADP + gamma-L-Glutamyl-L-cysteine + proton + hydrogenphosphate  (cytoplasm)

5. Glutathione Synthetase, EC 6.3.2.3
   ATP + gamma-L-Glutamyl-L-cysteine + Glycine → ADP + Reduced glutathione + proton + hydrogenphosphate  (cytoplasm)

6. Glutathione:poly(4-glutamyl-cysteinyl)glycine 4-glutamylcysteinyltransferase
   (gamma-Glutamylcysteine)n-glycine + Reduced glutathione ⇌ [Glu(-Cys)]n+1-Gly + Glycine  (cytoplasm)
   Genes: WP_001254482.1

7. Gamma-glutamyltransferase, EC 2.3.2.2
   L-cysteinylglycine + L-glutamate → Reduced glutathione + Water  (cytoplasm)
   Genes: HP908_RS05230

8. trypanothione:hydroperoxide oxidoreductase
   N1,N8-Bis(glutathionyl)spermidine + Hydroperoxide ⇌ Water + ROH + Trypanothione disulfide  (cytoplasm)
   Genes: WP_000412959.1

Genes: HP908_RS05230, HP908_RS06130, HP908_RS02705, WP_001254482.1, WP_000412959.1